pyrimidine deoxyribonucleotides de novo biosynthesis III in an organism or community that the file does not name (part 1 of 3)
Subsystem of Mergem of  translated to metanetx (mergem v1.1.0) (natJimenez/eukaryo_methods), a genome-scale metabolic model of an organism or community that the file does not name. It holds 8 reactions and 825 genes.

1. thymidylate kinase (MNXR97804)
   ATP + dTMP → ADP + dTDP  (cytosol)
   Genes: gp_EGV__NINE____FIVE____THREE____THREE____SEVEN______FOUR____SIX______ONE__ or gp_EGW__ZERO____ONE____TWO____FIVE____FIVE______FOUR____SIX______ONE__

2. nucleoside diphosphate kinase (MNXR101937)
   dTDP + ATP → dTTP + ADP  (cytosol)
   Genes: gp_EGW__ZERO____FIVE____FOUR____SIX____SEVEN______FOUR____SIX______ONE__ or gp_EGW__ZERO____TWO____SIX____SIX____ZERO______FOUR____SIX______ONE__ or gp_EGV__NINE____EIGHT____EIGHT____FIVE____THREE______FOUR____SIX______ONE__ or gp_EGW__ZERO____FOUR____THREE____SIX____FIVE______FOUR____SIX______ONE__ or gp_EGV__NINE____NINE____SEVEN____FIVE____ONE______FOUR____SIX______ONE__ or gp_EGV__NINE____FIVE____ZERO____FIVE____TWO______FOUR____SIX______ONE__ or gp_EGW__ZERO____EIGHT____TWO____SIX____SEVEN______FOUR____SIX______ONE__ or gp_EGW__ZERO____EIGHT____TWO____SIX____EIGHT______FOUR____SIX______ONE__ or gp_EGW__ZERO____THREE____FOUR____SEVEN____SEVEN______FOUR____SIX______ONE__ or gp_EGW__ZERO____SIX____ZERO____SEVEN____EIGHT______FOUR____SIX______ONE__ or gp_EGW__ZERO____SEVEN____SIX____SEVEN____FOUR______FOUR____SIX______ONE__ or gp_EGV__NINE____EIGHT____SEVEN____FOUR____SEVEN______FOUR____SIX______ONE__ or gp_EGW__ZERO____TWO____ZERO____EIGHT____SEVEN______FOUR____SIX______ONE__ or gp_EGV__NINE____TWO____ONE____FOUR____TWO______FOUR____SIX______ONE__ or gp_EGV__NINE____THREE____FIVE____EIGHT____EIGHT______FOUR____SIX______ONE__ or gp_EGW__ONE____ONE____TWO____SIX____ONE______FOUR____SIX______ONE__ or gp_EGW__ONE____THREE____NINE____THREE____THREE______FOUR____SIX______ONE__ or gp_EGW__ZERO____FOUR____FOUR____TWO____FIVE______FOUR____SIX______ONE__ or gp_EGW__ONE____ONE____ZERO____ZERO____NINE______FOUR____SIX______ONE__ or gp_EGW__ZERO____ONE____TWO____FIVE____FIVE______FOUR____SIX______ONE__

3. ribonucleoside triphosphate phosphatase (MNXR102045)
   H2O + CTP → H+ + phosphate + CDP  (cytosol)
   Genes: gp_EGV__NINE____THREE____TWO____EIGHT____ONE______FOUR____SIX______ONE__ or gp_EGW__ZERO____FIVE____SIX____NINE____ONE______FOUR____SIX______ONE__ or gp_EGV__NINE____SIX____THREE____THREE____ZERO______FOUR____SIX______ONE__ or gp_EGW__ONE____ONE____ZERO____EIGHT____FOUR______FOUR____SIX______ONE__ or gp_EGW__ONE____THREE____SEVEN____SIX____EIGHT______FOUR____SIX______ONE__ or gp_EGW__ZERO____EIGHT____ZERO____THREE____ONE______FOUR____SIX______ONE__ or gp_EGV__NINE____TWO____THREE____EIGHT____FOUR______FOUR____SIX______ONE__ or gp_EGW__ZERO____EIGHT____ZERO____FOUR____THREE______FOUR____SIX______ONE__ or gp_EGW__ZERO____SIX____FOUR____ONE____SEVEN______FOUR____SIX______ONE__ or gp_EGV__NINE____NINE____THREE____FOUR____EIGHT______FOUR____SIX______ONE__ or gp_EGW__ZERO____SEVEN____TWO____ZERO____NINE______FOUR____SIX______ONE__ or gp_EGW__ZERO____TWO____TWO____EIGHT____SIX______FOUR____SIX______ONE__ or gp_EGW__ZERO____EIGHT____SIX____FOUR____ONE______FOUR____SIX______ONE__ or gp_EGV__NINE____FIVE____EIGHT____ZERO____ZERO______FOUR____SIX______ONE__ or gp_EGW__ONE____ONE____TWO____ZERO____ZERO______FOUR____SIX______ONE__ or gp_EGV__NINE____FIVE____FIVE____NINE____THREE______FOUR____SIX______ONE__ or gp_EGW__ONE____FOUR____ONE____FIVE____ONE______FOUR____SIX______ONE__ or gp_EGW__ONE____FOUR____ZERO____SIX____TWO______FOUR____SIX______ONE__ or gp_EGW__ZERO____EIGHT____NINE____ONE____TWO______FOUR____SIX______ONE__ or gp_EGV__NINE____SEVEN____THREE____NINE____ONE______FOUR____SIX______ONE__ or gp_EGW__ZERO____THREE____ZERO____SIX____TWO______FOUR____SIX______ONE__ or gp_EGW__ONE____THREE____ZERO____FOUR____SIX______FOUR____SIX______ONE__ or gp_EGW__ZERO____SIX____FOUR____EIGHT____EIGHT______FOUR____SIX______ONE__ or gp_EGW__ONE____THREE____ONE____ZERO____SIX______FOUR____SIX______ONE__ or gp_EGV__NINE____SIX____TWO____EIGHT____EIGHT______FOUR____SIX______ONE__ or gp_EGW__ZERO____TWO____FOUR____NINE____EIGHT______FOUR____SIX______ONE__ or gp_EGW__ONE____FOUR____SIX____SIX____FOUR______FOUR____SIX______ONE__ or gp_EGV__NINE____ONE____EIGHT____TWO____SEVEN______FOUR____SIX______ONE__ or gp_EGW__ZERO____ZERO____SIX____SEVEN____SIX______FOUR____SIX______ONE__ or gp_EGW__ZERO____EIGHT____SEVEN____FOUR____NINE______FOUR____SIX______ONE__ or gp_EGW__ZERO____EIGHT____FIVE____THREE____THREE______FOUR____SIX______ONE__ or gp_EGV__NINE____EIGHT____SEVEN____ZERO____FIVE______FOUR____SIX______ONE__ or gp_EGV__NINE____NINE____EIGHT____FOUR____FIVE______FOUR____SIX______ONE__ or gp_EGW__ZERO____TWO____NINE____ZERO____THREE______FOUR____SIX______ONE__ or gp_EGW__ZERO____THREE____THREE____SIX____FOUR______FOUR____SIX______ONE__ or gp_EGV__NINE____TWO____THREE____EIGHT____SIX______FOUR____SIX______ONE__ or gp_EGW__ZERO____THREE____FIVE____NINE____SEVEN______FOUR____SIX______ONE__ or gp_EGW__ONE____THREE____THREE____NINE____EIGHT______FOUR____SIX______ONE__ or gp_EGW__ONE____FOUR____ONE____SEVEN____ZERO______FOUR____SIX______ONE__ or gp_EGV__NINE____FOUR____FIVE____SEVEN____SEVEN______FOUR____SIX______ONE__ or gp_EGW__ONE____ZERO____THREE____FOUR____TWO______FOUR____SIX______ONE__ or gp_EGV__NINE____EIGHT____FIVE____FOUR____THREE______FOUR____SIX______ONE__ or gp_EGV__NINE____TWO____ONE____FOUR____SEVEN______FOUR____SIX______ONE__ or gp_EGW__ZERO____NINE____FOUR____SIX____SIX______FOUR____SIX______ONE__ or gp_EGV__NINE____THREE____FOUR____ZERO____ONE______FOUR____SIX______ONE__ or gp_EGW__ZERO____FOUR____SIX____TWO____EIGHT______FOUR____SIX______ONE__ or gp_EGV__NINE____TWO____FIVE____SEVEN____TWO______FOUR____SIX______ONE__ or gp_EGV__NINE____THREE____FIVE____NINE____TWO______FOUR____SIX______ONE__ or gp_EGW__ZERO____TWO____SEVEN____NINE____ONE______FOUR____SIX______ONE__ or gp_EGW__ZERO____FOUR____SEVEN____NINE____EIGHT______FOUR____SIX______ONE__ or gp_EGW__ZERO____FOUR____SEVEN____ONE____ONE______FOUR____SIX______ONE__ or gp_EGW__ONE____FOUR____SIX____ONE____FOUR______FOUR____SIX______ONE__ or gp_EGV__NINE____EIGHT____TWO____SEVEN____SEVEN______FOUR____SIX______ONE__ or gp_EGW__ONE____THREE____FIVE____ONE____THREE______FOUR____SIX______ONE__ or gp_EGV__NINE____EIGHT____ONE____TWO____SIX______FOUR____SIX______ONE__ or gp_EGW__ZERO____ONE____THREE____TWO____EIGHT______FOUR____SIX______ONE__ or gp_EGW__ONE____TWO____FIVE____ONE____FIVE______FOUR____SIX______ONE__ or gp_EGW__ONE____FOUR____EIGHT____ONE____ONE______FOUR____SIX______ONE__ or gp_EGV__NINE____THREE____TWO____FOUR____FOUR______FOUR____SIX______ONE__ or gp_EGV__NINE____NINE____TWO____THREE____EIGHT______FOUR____SIX______ONE__ or gp_EGW__ONE____ONE____SEVEN____NINE____TWO______FOUR____SIX______ONE__ or gp_EGW__ZERO____ZERO____SEVEN____SEVEN____NINE______FOUR____SIX______ONE__ or gp_EGW__ZERO____THREE____SIX____FOUR____ONE______FOUR____SIX______ONE__ or gp_EGV__NINE____EIGHT____NINE____SEVEN____FIVE______FOUR____SIX______ONE__ or gp_EGW__ZERO____EIGHT____FIVE____THREE____SEVEN______FOUR____SIX______ONE__ or gp_EGV__NINE____ONE____NINE____ONE____FOUR______FOUR____SIX______ONE__ or gp_EGV__NINE____THREE____EIGHT____SEVEN____SEVEN______FOUR____SIX______ONE__ or gp_EGV__NINE____SEVEN____FOUR____FIVE____ZERO______FOUR____SIX______ONE__ or gp_EGW__ZERO____EIGHT____FIVE____TWO____TWO______FOUR____SIX______ONE__ or gp_EGW__ZERO____EIGHT____ONE____ZERO____NINE______FOUR____SIX______ONE__ or gp_EGW__ONE____FIVE____TWO____TWO____THREE______FOUR____SIX______ONE__ or gp_EGW__ZERO____ONE____FOUR____NINE____FOUR______FOUR____SIX______ONE__ or gp_EGW__ZERO____EIGHT____SIX____THREE____ONE______FOUR____SIX______ONE__ or gp_EGV__NINE____EIGHT____NINE____ZERO____SEVEN______FOUR____SIX______ONE__ or gp_EGV__NINE____NINE____EIGHT____SEVEN____FOUR______FOUR____SIX______ONE__ or gp_EGW__ZERO____NINE____EIGHT____EIGHT____THREE______FOUR____SIX______ONE__ or gp_EGW__ZERO____SIX____THREE____EIGHT____TWO______FOUR____SIX______ONE__ or gp_EGW__ZERO____EIGHT____FOUR____NINE____SEVEN______FOUR____SIX______ONE__ or gp_EGW__ONE____TWO____NINE____SIX____TWO______FOUR____SIX______ONE__ or gp_EGV__NINE____SEVEN____FIVE____EIGHT____THREE______FOUR____SIX______ONE__ or gp_EGV__NINE____NINE____ZERO____ONE____FOUR______FOUR____SIX______ONE__ or gp_EGV__NINE____ONE____FOUR____EIGHT____THREE______FOUR____SIX______ONE__ or gp_EGW__ZERO____ZERO____SIX____EIGHT____THREE______FOUR____SIX______ONE__ or gp_EGV__NINE____NINE____ZERO____FOUR____ONE______FOUR____SIX______ONE__ or gp_EGV__NINE____ONE____EIGHT____ZERO____ZERO______FOUR____SIX______ONE__ or gp_EGW__ONE____ZERO____SEVEN____ONE____EIGHT______FOUR____SIX______ONE__ or gp_EGW__ZERO____SEVEN____EIGHT____ONE____SIX______FOUR____SIX______ONE__ or gp_EGW__ZERO____FIVE____SIX____SIX____ONE______FOUR____SIX______ONE__ or gp_EGW__ZERO____ZERO____TWO____TWO____ZERO______FOUR____SIX______ONE__ or gp_EGW__ZERO____EIGHT____TWO____SEVEN____FOUR______FOUR____SIX______ONE__ or gp_EGW__ONE____TWO____NINE____ONE____FOUR______FOUR____SIX______ONE__ or gp_EGV__NINE____ONE____TWO____SEVEN____NINE______FOUR____SIX______ONE__ or gp_EGW__ZERO____SIX____SIX____FOUR____SEVEN______FOUR____SIX______ONE__ or gp_EGW__ZERO____ONE____NINE____EIGHT____FOUR______FOUR____SIX______ONE__ or gp_EGV__NINE____SEVEN____TWO____TWO____NINE______FOUR____SIX______ONE__ or gp_EGV__NINE____FIVE____ONE____SEVEN____SIX______FOUR____SIX______ONE__ or gp_EGW__ONE____ONE____ONE____ONE____SEVEN______FOUR____SIX______ONE__ or gp_EGW__ZERO____FOUR____EIGHT____FOUR____SIX______FOUR____SIX______ONE__ or gp_EGV__NINE____THREE____TWO____FOUR____ZERO______FOUR____SIX______ONE__ or gp_EGV__NINE____NINE____TWO____FIVE____FOUR______FOUR____SIX______ONE__ or gp_EGW__ONE____FOUR____ZERO____ONE____ZERO______FOUR____SIX______ONE__ or gp_EGW__ZERO____SEVEN____FIVE____TWO____SEVEN______FOUR____SIX______ONE__ or gp_EGV__NINE____FOUR____SEVEN____NINE____ONE______FOUR____SIX______ONE__ or gp_EGV__NINE____NINE____SEVEN____ZERO____EIGHT______FOUR____SIX______ONE__ or gp_EGW__ZERO____FIVE____FIVE____THREE____ZERO______FOUR____SIX______ONE__ or gp_EGW__ZERO____FIVE____THREE____FOUR____ONE______FOUR____SIX______ONE__ or gp_EGW__ZERO____SIX____FIVE____FOUR____FOUR______FOUR____SIX______ONE__ or gp_EGW__ZERO____ZERO____EIGHT____NINE____NINE______FOUR____SIX______ONE__ or gp_EGV__NINE____SEVEN____THREE____NINE____FOUR______FOUR____SIX______ONE__ or gp_EGW__ZERO____TWO____NINE____ZERO____EIGHT______FOUR____SIX______ONE__ or gp_EGV__NINE____SIX____FOUR____SIX____FIVE______FOUR____SIX______ONE__ or gp_EGW__ZERO____THREE____ONE____NINE____THREE______FOUR____SIX______ONE__ or gp_EGV__NINE____NINE____FOUR____EIGHT____ONE______FOUR____SIX______ONE__ or gp_EGW__ZERO____TWO____SEVEN____SIX____SIX______FOUR____SIX______ONE__ or gp_EGV__NINE____EIGHT____EIGHT____SIX____NINE______FOUR____SIX______ONE__ or gp_EGV__NINE____FOUR____EIGHT____SEVEN____NINE______FOUR____SIX______ONE__ or gp_EGW__ZERO____ONE____TWO____TWO____SEVEN______FOUR____SIX______ONE__ or gp_EGW__ZERO____ZERO____EIGHT____ONE____TWO______FOUR____SIX______ONE__ or gp_EGW__ZERO____FOUR____SIX____THREE____ZERO______FOUR____SIX______ONE__ or gp_EGV__NINE____THREE____EIGHT____TWO____FIVE______FOUR____SIX______ONE__ or gp_EGV__NINE____SIX____ZERO____ZERO____SIX______FOUR____SIX______ONE__ or gp_EGW__ZERO____ZERO____SEVEN____ONE____TWO______FOUR____SIX______ONE__ or gp_EGV__NINE____NINE____TWO____FIVE____FIVE______FOUR____SIX______ONE__ or gp_EGW__ZERO____FIVE____FOUR____TWO____FOUR______FOUR____SIX______ONE__ or gp_EGW__ONE____FOUR____FIVE____SIX____NINE______FOUR____SIX______ONE__ or gp_EGW__ZERO____TWO____TWO____FOUR____EIGHT______FOUR____SIX______ONE__ or gp_EGW__ONE____ONE____SIX____TWO____ONE______FOUR____SIX______ONE__ or gp_EGV__NINE____FIVE____THREE____TWO____EIGHT______FOUR____SIX______ONE__ or gp_EGW__ZERO____SIX____SEVEN____TWO____FIVE______FOUR____SIX______ONE__ or gp_EGW__ZERO____ZERO____SIX____NINE____FOUR______FOUR____SIX______ONE__ or gp_EGW__ZERO____THREE____ZERO____ZERO____NINE______FOUR____SIX______ONE__ or gp_EGW__ZERO____NINE____ZERO____ONE____SEVEN______FOUR____SIX______ONE__ or gp_EGW__ONE____ZERO____NINE____EIGHT____ZERO______FOUR____SIX______ONE__ or gp_EGW__ONE____ONE____FIVE____ZERO____SIX______FOUR____SIX______ONE__ or gp_EGW__ONE____ZERO____SEVEN____THREE____EIGHT______FOUR____SIX______ONE__ or gp_EGV__NINE____FIVE____ONE____ZERO____FIVE______FOUR____SIX______ONE__ or gp_EGW__ONE____THREE____SIX____SIX____THREE______FOUR____SIX______ONE__ or gp_EGW__ZERO____SEVEN____TWO____ZERO____EIGHT______FOUR____SIX______ONE__ or gp_EGW__ZERO____SIX____EIGHT____SEVEN____ZERO______FOUR____SIX______ONE__ or gp_EGV__NINE____SIX____ONE____SEVEN____FOUR______FOUR____SIX______ONE__ or gp_EGW__ONE____ONE____EIGHT____NINE____EIGHT______FOUR____SIX______ONE__ or gp_EGW__ZERO____ZERO____FIVE____NINE____EIGHT______FOUR____SIX______ONE__ or gp_EGW__ONE____ZERO____THREE____FOUR____THREE______FOUR____SIX______ONE__ or gp_EGW__ZERO____THREE____FOUR____NINE____TWO______FOUR____SIX______ONE__ or gp_EGW__ZERO____ZERO____EIGHT____ONE____ONE______FOUR____SIX______ONE__ or gp_EGW__ONE____THREE____SEVEN____SIX____TWO______FOUR____SIX______ONE__ or gp_EGV__NINE____TWO____ZERO____NINE____NINE______FOUR____SIX______ONE__ or gp_EGW__ONE____ZERO____EIGHT____SIX____SEVEN______FOUR____SIX______ONE__ or gp_EGW__ZERO____THREE____ONE____ONE____ZERO______FOUR____SIX______ONE__ or gp_EGW__ONE____ZERO____FIVE____SEVEN____SIX______FOUR____SIX______ONE__ or gp_EGW__ONE____FIVE____THREE____ZERO____NINE______FOUR____SIX______ONE__ or gp_EGW__ONE____TWO____EIGHT____THREE____ONE______FOUR____SIX______ONE__ or gp_EGW__ZERO____ZERO____SIX____SEVEN____SEVEN______FOUR____SIX______ONE__ or gp_EGW__ONE____ZERO____EIGHT____SIX____NINE______FOUR____SIX______ONE__ or gp_EGV__NINE____EIGHT____ONE____ONE____SEVEN______FOUR____SIX______ONE__ or gp_EGW__ZERO____FIVE____EIGHT____SEVEN____NINE______FOUR____SIX______ONE__ or gp_EGV__NINE____FIVE____SEVEN____ZERO____SEVEN______FOUR____SIX______ONE__ or gp_EGW__ZERO____SIX____TWO____ONE____NINE______FOUR____SIX______ONE__ or gp_EGW__ZERO____TWO____NINE____SIX____THREE______FOUR____SIX______ONE__ or gp_EGW__ONE____ZERO____TWO____TWO____SIX______FOUR____SIX______ONE__ or gp_EGV__NINE____SIX____ONE____EIGHT____THREE______FOUR____SIX______ONE__ or gp_EGW__ZERO____ONE____TWO____EIGHT____EIGHT______FOUR____SIX______ONE__ or gp_EGW__ZERO____SIX____ONE____NINE____ZERO______FOUR____SIX______ONE__ or gp_EGV__NINE____EIGHT____SIX____TWO____FOUR______FOUR____SIX______ONE__ or gp_EGW__ZERO____SEVEN____ONE____EIGHT____FOUR______FOUR____SIX______ONE__ or gp_EGW__ONE____ONE____SEVEN____EIGHT____FIVE______FOUR____SIX______ONE__ or gp_EGW__ZERO____TWO____ONE____NINE____FIVE______FOUR____SIX______ONE__ or gp_EGW__ONE____ZERO____EIGHT____SIX____SIX______FOUR____SIX______ONE__ or gp_EGW__ZERO____EIGHT____SIX____NINE____FIVE______FOUR____SIX______ONE__ or gp_EGW__ZERO____SIX____NINE____NINE____TWO______FOUR____SIX______ONE__ or gp_EGW__ONE____ZERO____THREE____ZERO____ONE______FOUR____SIX______ONE__ or gp_EGV__NINE____FIVE____ZERO____ZERO____SIX______FOUR____SIX______ONE__ or gp_EGW__ONE____THREE____THREE____ZERO____SIX______FOUR____SIX______ONE__ or gp_EGW__ONE____ONE____ZERO____NINE____SIX______FOUR____SIX______ONE__ or gp_EGV__NINE____EIGHT____SIX____TWO____EIGHT______FOUR____SIX______ONE__ or gp_EGV__NINE____FOUR____FOUR____FIVE____SIX______FOUR____SIX______ONE__ or gp_EGW__ONE____FOUR____THREE____FOUR____FIVE______FOUR____SIX______ONE__ or gp_EGW__ZERO____NINE____THREE____TWO____NINE______FOUR____SIX______ONE__ or gp_EGV__NINE____ONE____EIGHT____SIX____ZERO______FOUR____SIX______ONE__ or gp_EGW__ONE____ZERO____ZERO____ONE____FIVE______FOUR____SIX______ONE__ or gp_EGV__NINE____EIGHT____ZERO____ONE____FIVE______FOUR____SIX______ONE__ or gp_EGV__NINE____NINE____ZERO____EIGHT____TWO______FOUR____SIX______ONE__ or gp_EGW__ZERO____FIVE____FOUR____ZERO____SEVEN______FOUR____SIX______ONE__ or gp_EGW__ZERO____FOUR____FOUR____FIVE____ONE______FOUR____SIX______ONE__ or gp_EGW__ZERO____THREE____SEVEN____NINE____ZERO______FOUR____SIX______ONE__ or gp_EGW__ZERO____THREE____ZERO____SIX____THREE______FOUR____SIX______ONE__ or gp_EGV__NINE____SEVEN____ZERO____FOUR____FIVE______FOUR____SIX______ONE__ or gp_EGW__ZERO____NINE____SEVEN____FIVE____ZERO______FOUR____SIX______ONE__ or gp_EGW__ZERO____SIX____SEVEN____NINE____THREE______FOUR____SIX______ONE__ or gp_EGV__NINE____EIGHT____THREE____SIX____TWO______FOUR____SIX______ONE__ or gp_EGV__NINE____SEVEN____NINE____TWO____SEVEN______FOUR____SIX______ONE__ or gp_EGW__ZERO____FIVE____THREE____FOUR____THREE______FOUR____SIX______ONE__ or gp_EGW__ONE____FIVE____ONE____ONE____EIGHT______FOUR____SIX______ONE__ or gp_EGV__NINE____SEVEN____THREE____NINE____THREE______FOUR____SIX______ONE__ or gp_EGV__NINE____NINE____THREE____ONE____SIX______FOUR____SIX______ONE__ or gp_EGW__ZERO____SEVEN____ONE____FIVE____FIVE______FOUR____SIX______ONE__ or gp_EGW__ZERO____SEVEN____FOUR____FIVE____FOUR______FOUR____SIX______ONE__ or gp_EGV__NINE____FIVE____TWO____SEVEN____SEVEN______FOUR____SIX______ONE__ or gp_EGW__ZERO____EIGHT____TWO____SEVEN____FIVE______FOUR____SIX______ONE__ or gp_EGV__NINE____NINE____THREE____EIGHT____SEVEN______FOUR____SIX______ONE__ or gp_EGW__ONE____TWO____TWO____ZERO____THREE______FOUR____SIX______ONE__ or gp_EGW__ZERO____THREE____ONE____THREE____FIVE______FOUR____SIX______ONE__ or gp_EGW__ZERO____FOUR____FIVE____ZERO____EIGHT______FOUR____SIX______ONE__ or gp_EGW__ZERO____ZERO____SEVEN____FIVE____SIX______FOUR____SIX______ONE__ or gp_EGW__ZERO____EIGHT____FIVE____TWO____FOUR______FOUR____SIX______ONE__ or gp_EGW__ZERO____SEVEN____EIGHT____NINE____ZERO______FOUR____SIX______ONE__ or gp_EGW__ZERO____SEVEN____SIX____FOUR____SIX______FOUR____SIX______ONE__ or gp_EGV__NINE____TWO____ONE____ONE____THREE______FOUR____SIX______ONE__ or gp_EGW__ZERO____SEVEN____ZERO____ONE____THREE______FOUR____SIX______ONE__ or gp_EGW__ONE____ONE____TWO____ONE____TWO______FOUR____SIX______ONE__ or gp_EGW__ONE____ZERO____ZERO____ONE____EIGHT______FOUR____SIX______ONE__ or gp_EGW__ZERO____SIX____NINE____ONE____ZERO______FOUR____SIX______ONE__ or gp_EGW__ZERO____THREE____THREE____FOUR____ZERO______FOUR____SIX______ONE__ or gp_EGV__NINE____ONE____SEVEN____SEVEN____THREE______FOUR____SIX______ONE__ or gp_EGV__NINE____SIX____ZERO____TWO____ONE______FOUR____SIX______ONE__ or gp_EGW__ZERO____EIGHT____SEVEN____FIVE____ONE______FOUR____SIX______ONE__ or gp_EGV__NINE____THREE____FIVE____ZERO____FIVE______FOUR____SIX______ONE__ or gp_EGW__ONE____FOUR____FIVE____SEVEN____ZERO______FOUR____SIX______ONE__ or gp_EGW__ZERO____EIGHT____TWO____SEVEN____SIX______FOUR____SIX______ONE__ or gp_EGW__ONE____TWO____SIX____ZERO____NINE______FOUR____SIX______ONE__ or gp_EGW__ZERO____TWO____ONE____TWO____THREE______FOUR____SIX______ONE__ or gp_EGW__ONE____THREE____ONE____EIGHT____FIVE______FOUR____SIX______ONE__ or gp_EGW__ZERO____SIX____FIVE____NINE____SIX______FOUR____SIX______ONE__ or gp_EGW__ONE____ZERO____ZERO____ONE____NINE______FOUR____SIX______ONE__ or gp_EGW__ZERO____NINE____TWO____SEVEN____ZERO______FOUR____SIX______ONE__ or gp_EGW__ZERO____ZERO____NINE____THREE____FOUR______FOUR____SIX______ONE__ or gp_EGV__NINE____FIVE____SIX____FOUR____ZERO______FOUR____SIX______ONE__ or gp_EGV__NINE____SIX____TWO____TWO____THREE______FOUR____SIX______ONE__ or gp_EGW__ONE____TWO____TWO____ONE____ONE______FOUR____SIX______ONE__ or gp_EGV__NINE____FIVE____SEVEN____EIGHT____EIGHT______FOUR____SIX______ONE__ or gp_EGV__NINE____SIX____SIX____THREE____EIGHT______FOUR____SIX______ONE__ or gp_EGW__ONE____ONE____ZERO____SEVEN____FOUR______FOUR____SIX______ONE__ or gp_EGV__NINE____SEVEN____FIVE____EIGHT____SEVEN______FOUR____SIX______ONE__ or gp_EGW__ONE____FOUR____FIVE____FOUR____NINE______FOUR____SIX______ONE__ or gp_EGW__ZERO____THREE____FOUR____FOUR____ZERO______FOUR____SIX______ONE__ or gp_EGV__NINE____FOUR____SIX____ONE____NINE______FOUR____SIX______ONE__ or gp_EGV__NINE____FIVE____SEVEN____FIVE____NINE______FOUR____SIX______ONE__ or gp_EGW__ZERO____FIVE____EIGHT____EIGHT____ONE______FOUR____SIX______ONE__ or gp_EGV__NINE____FIVE____THREE____FIVE____FOUR______FOUR____SIX______ONE__ or gp_EGV__NINE____SEVEN____THREE____NINE____SEVEN______FOUR____SIX______ONE__ or gp_EGV__NINE____TWO____ZERO____THREE____SIX______FOUR____SIX______ONE__ or gp_EGW__ZERO____TWO____FIVE____ONE____FIVE______FOUR____SIX______ONE__ or gp_EGV__NINE____SEVEN____NINE____ZERO____THREE______FOUR____SIX______ONE__ or gp_EGW__ZERO____SEVEN____ONE____EIGHT____THREE______FOUR____SIX______ONE__ or gp_EGW__ONE____ONE____ONE____NINE____NINE______FOUR____SIX______ONE__ or gp_EGV__NINE____FIVE____SIX____EIGHT____FIVE______FOUR____SIX______ONE__ or gp_EGW__ZERO____SEVEN____ONE____ZERO____ZERO______FOUR____SIX______ONE__ or gp_EGV__NINE____FOUR____EIGHT____FIVE____EIGHT______FOUR____SIX______ONE__ or gp_EGW__ZERO____TWO____SIX____SIX____NINE______FOUR____SIX______ONE__ or gp_EGV__NINE____NINE____EIGHT____FIVE____EIGHT______FOUR____SIX______ONE__ or gp_EGV__NINE____FOUR____FOUR____FIVE____FIVE______FOUR____SIX______ONE__ or gp_EGW__ONE____ONE____EIGHT____SEVEN____ZERO______FOUR____SIX______ONE__ or gp_EGW__ZERO____ZERO____TWO____ONE____ONE______FOUR____SIX______ONE__ or gp_EGV__NINE____FOUR____THREE____SEVEN____TWO______FOUR____SIX______ONE__ or gp_EGV__NINE____ONE____SIX____SEVEN____NINE______FOUR____SIX______ONE__ or gp_EGW__ZERO____NINE____ZERO____NINE____ZERO______FOUR____SIX______ONE__ or gp_EGW__ONE____ZERO____EIGHT____FIVE____SEVEN______FOUR____SIX______ONE__ or gp_EGW__ONE____TWO____EIGHT____FOUR____FIVE______FOUR____SIX______ONE__ or gp_EGV__NINE____SEVEN____TWO____EIGHT____NINE______FOUR____SIX______ONE__ or gp_EGW__ONE____TWO____TWO____NINE____FOUR______FOUR____SIX______ONE__ or gp_EGW__ZERO____FOUR____ONE____THREE____NINE______FOUR____SIX______ONE__ or gp_EGV__NINE____THREE____SEVEN____EIGHT____NINE______FOUR____SIX______ONE__ or gp_EGW__ZERO____TWO____ONE____NINE____NINE______FOUR____SIX______ONE__ or gp_EGW__ZERO____NINE____TWO____SIX____NINE______FOUR____SIX______ONE__ or gp_EGW__ZERO____TWO____TWO____EIGHT____ZERO______FOUR____SIX______ONE__ or gp_EGV__NINE____ONE____FOUR____SEVEN____SIX______FOUR____SIX______ONE__ or gp_EGW__ZERO____ONE____FOUR____THREE____FIVE______FOUR____SIX______ONE__ or gp_EGW__ZERO____FOUR____EIGHT____FIVE____THREE______FOUR____SIX______ONE__ or gp_EGV__NINE____FIVE____SIX____FIVE____EIGHT______FOUR____SIX______ONE__ or gp_EGV__NINE____ONE____FOUR____SIX____EIGHT______FOUR____SIX______ONE__ or gp_EGV__NINE____THREE____SIX____TWO____ZERO______FOUR____SIX______ONE__ or gp_EGW__ZERO____ZERO____FOUR____EIGHT____FIVE______FOUR____SIX______ONE__ or gp_EGW__ZERO____SEVEN____SIX____ONE____SIX______FOUR____SIX______ONE__ or gp_EGV__NINE____SEVEN____FIVE____FOUR____THREE______FOUR____SIX______ONE__ or gp_EGW__ONE____THREE____THREE____ZERO____EIGHT______FOUR____SIX______ONE__ or gp_EGV__NINE____FIVE____SIX____TWO____FIVE______FOUR____SIX______ONE__ or gp_EGV__NINE____ONE____TWO____EIGHT____ZERO______FOUR____SIX______ONE__ or gp_EGW__ZERO____ONE____FIVE____ZERO____TWO______FOUR____SIX______ONE__ or gp_EGV__NINE____ONE____TWO____FIVE____EIGHT______FOUR____SIX______ONE__ or gp_EGV__NINE____TWO____NINE____ZERO____FOUR______FOUR____SIX______ONE__ or gp_EGW__ONE____ONE____EIGHT____TWO____ZERO______FOUR____SIX______ONE__ or gp_EGW__ZERO____NINE____ONE____ONE____ZERO______FOUR____SIX______ONE__ or gp_EGW__ZERO____FOUR____TWO____FOUR____SEVEN______FOUR____SIX______ONE__ or gp_EGW__ONE____FIVE____ZERO____FIVE____SEVEN______FOUR____SIX______ONE__ or gp_EGW__ONE____ONE____ZERO____FOUR____SEVEN______FOUR____SIX______ONE__ or gp_EGV__NINE____ONE____EIGHT____THREE____SIX______FOUR____SIX______ONE__ or gp_EGV__NINE____ONE____EIGHT____EIGHT____FIVE______FOUR____SIX______ONE__ or gp_EGW__ZERO____THREE____FOUR____FIVE____FIVE______FOUR____SIX______ONE__ or gp_EGW__ONE____TWO____NINE____NINE____TWO______FOUR____SIX______ONE__ or gp_EGW__ZERO____SEVEN____ONE____FOUR____ONE______FOUR____SIX______ONE__ or gp_EGW__ZERO____EIGHT____THREE____ZERO____EIGHT______FOUR____SIX______ONE__ or gp_EGV__NINE____FIVE____NINE____ONE____EIGHT______FOUR____SIX______ONE__ or gp_EGW__ZERO____THREE____FIVE____ONE____FIVE______FOUR____SIX______ONE__ or gp_EGV__NINE____SIX____SIX____TWO____NINE______FOUR____SIX______ONE__ or gp_EGV__NINE____FOUR____NINE____THREE____FOUR______FOUR____SIX______ONE__ or gp_EGW__ONE____FOUR____ZERO____EIGHT____ONE______FOUR____SIX______ONE__ or gp_EGV__NINE____FIVE____EIGHT____THREE____ONE______FOUR____SIX______ONE__ or gp_EGW__ONE____FIVE____ZERO____FIVE____NINE______FOUR____SIX______ONE__ or gp_EGW__ZERO____EIGHT____ZERO____FOUR____FOUR______FOUR____SIX______ONE__ or gp_EGW__ZERO____TWO____NINE____ZERO____FIVE______FOUR____SIX______ONE__ or gp_EGW__ZERO____SEVEN____FIVE____SIX____ONE______FOUR____SIX______ONE__ or gp_EGV__NINE____TWO____ZERO____FOUR____SEVEN______FOUR____SIX______ONE__ or gp_EGV__NINE____THREE____FIVE____ZERO____SEVEN______FOUR____SIX______ONE__ or gp_EGW__ONE____TWO____THREE____SIX____ONE______FOUR____SIX______ONE__ or gp_EGW__ZERO____FOUR____SIX____FIVE____FIVE______FOUR____SIX______ONE__ or gp_EGW__ZERO____SIX____ZERO____FOUR____SEVEN______FOUR____SIX______ONE__ or gp_EGW__ONE____FIVE____TWO____FIVE____FOUR______FOUR____SIX______ONE__ or gp_EGW__ONE____ZERO____FOUR____ZERO____FIVE______FOUR____SIX______ONE__ or gp_EGW__ZERO____FOUR____TWO____SIX____TWO______FOUR____SIX______ONE__ or gp_EGW__ONE____ZERO____FOUR____ONE____SEVEN______FOUR____SIX______ONE__ or gp_EGW__ZERO____SEVEN____EIGHT____FIVE____ONE______FOUR____SIX______ONE__ or gp_EGW__ONE____ZERO____FOUR____ZERO____FOUR______FOUR____SIX______ONE__ or gp_EGV__NINE____SIX____FIVE____SIX____ONE______FOUR____SIX______ONE__ or gp_EGV__NINE____ONE____THREE____SIX____ONE______FOUR____SIX______ONE__ or gp_EGW__ZERO____EIGHT____THREE____TWO____SIX______FOUR____SIX______ONE__ or gp_EGW__ZERO____ZERO____SIX____EIGHT____EIGHT______FOUR____SIX______ONE__ or gp_EGW__ONE____ZERO____SEVEN____SIX____FOUR______FOUR____SIX______ONE__ or gp_EGW__ZERO____ZERO____THREE____THREE____NINE______FOUR____SIX______ONE__ or gp_EGV__NINE____FIVE____ZERO____EIGHT____THREE______FOUR____SIX______ONE__ or gp_EGW__ONE____TWO____FIVE____ONE____FOUR______FOUR____SIX______ONE__ or gp_EGV__NINE____EIGHT____EIGHT____SIX____TWO______FOUR____SIX______ONE__ or gp_EGW__ZERO____SIX____NINE____FOUR____ZERO______FOUR____SIX______ONE__ or gp_EGV__NINE____FIVE____TWO____SIX____THREE______FOUR____SIX______ONE__ or gp_EGW__ZERO____EIGHT____FOUR____THREE____FOUR______FOUR____SIX______ONE__ or gp_EGV__NINE____SEVEN____ZERO____ONE____THREE______FOUR____SIX______ONE__ or gp_EGW__ZERO____FOUR____FIVE____FOUR____ONE______FOUR____SIX______ONE__ or gp_EGV__NINE____SIX____FIVE____EIGHT____THREE______FOUR____SIX______ONE__ or gp_EGW__ZERO____ZERO____ONE____FOUR____SIX______FOUR____SIX______ONE__ or gp_EGW__ZERO____TWO____FOUR____THREE____FOUR______FOUR____SIX______ONE__ or gp_EGV__NINE____FIVE____SEVEN____NINE____SEVEN______FOUR____SIX______ONE__ or gp_EGV__NINE____ONE____EIGHT____EIGHT____THREE______FOUR____SIX______ONE__ or gp_EGW__ZERO____THREE____NINE____EIGHT____FIVE______FOUR____SIX______ONE__ or gp_EGV__NINE____EIGHT____SEVEN____ONE____SIX______FOUR____SIX______ONE__ or gp_EGW__ZERO____THREE____FIVE____THREE____ZERO______FOUR____SIX______ONE__ or gp_EGV__NINE____SIX____ONE____SEVEN____EIGHT______FOUR____SIX______ONE__ or gp_EGW__ZERO____THREE____NINE____FOUR____EIGHT______FOUR____SIX______ONE__ or gp_EGW__ZERO____NINE____SEVEN____FIVE____SEVEN______FOUR____SIX______ONE__ or gp_EGV__NINE____SIX____SEVEN____TWO____NINE______FOUR____SIX______ONE__ or gp_EGW__ONE____TWO____THREE____SEVEN____THREE______FOUR____SIX______ONE__ or gp_EGW__ZERO____THREE____THREE____SEVEN____TWO______FOUR____SIX______ONE__ or gp_EGW__ONE____ZERO____FOUR____ONE____FOUR______FOUR____SIX______ONE__ or gp_EGV__NINE____ONE____THREE____EIGHT____FOUR______FOUR____SIX______ONE__ or gp_EGW__ONE____THREE____SEVEN____SEVEN____THREE______FOUR____SIX______ONE__ or gp_EGW__ZERO____ZERO____SEVEN____ONE____FOUR______FOUR____SIX______ONE__ or gp_EGV__NINE____NINE____NINE____ZERO____THREE______FOUR____SIX______ONE__ or gp_EGW__ONE____ZERO____THREE____THREE____TWO______FOUR____SIX______ONE__ or gp_EGV__NINE____SIX____EIGHT____SIX____NINE______FOUR____SIX______ONE__ or gp_EGV__NINE____NINE____NINE____ONE____SIX______FOUR____SIX______ONE__ or gp_EGW__ZERO____SIX____EIGHT____TWO____THREE______FOUR____SIX______ONE__ or gp_EGV__NINE____SEVEN____EIGHT____SIX____ONE______FOUR____SIX______ONE__ or gp_EGW__ZERO____TWO____TWO____ZERO____ZERO______FOUR____SIX______ONE__ or gp_EGW__ZERO____TWO____ZERO____SEVEN____EIGHT______FOUR____SIX______ONE__ or gp_EGW__ONE____ONE____THREE____ZERO____TWO______FOUR____SIX______ONE__ or gp_EGW__ZERO____NINE____TWO____TWO____EIGHT______FOUR____SIX______ONE__ or gp_EGW__ZERO____SEVEN____ZERO____SEVEN____EIGHT______FOUR____SIX______ONE__ or gp_EGV__NINE____SIX____FIVE____EIGHT____FOUR______FOUR____SIX______ONE__ or gp_EGV__NINE____NINE____FOUR____THREE____FOUR______FOUR____SIX______ONE__ or gp_EGW__ONE____ONE____ZERO____EIGHT____THREE______FOUR____SIX______ONE__ or gp_EGW__ZERO____SEVEN____EIGHT____FIVE____SEVEN______FOUR____SIX______ONE__ or gp_EGW__ZERO____EIGHT____SIX____FOUR____TWO______FOUR____SIX______ONE__ or gp_EGW__ONE____ZERO____ZERO____SEVEN____FOUR______FOUR____SIX______ONE__ or gp_EGW__ZERO____EIGHT____NINE____ONE____THREE______FOUR____SIX______ONE__ or gp_EGW__ZERO____THREE____TWO____SIX____SEVEN______FOUR____SIX______ONE__ or gp_EGV__NINE____ONE____TWO____SEVEN____FOUR______FOUR____SIX______ONE__ or gp_EGV__NINE____SIX____EIGHT____SEVEN____FOUR______FOUR____SIX______ONE__ or gp_EGV__NINE____SIX____FOUR____TWO____EIGHT______FOUR____SIX______ONE__ or gp_EGW__ZERO____EIGHT____ZERO____THREE____SEVEN______FOUR____SIX______ONE__ or gp_EGW__ZERO____EIGHT____ONE____FIVE____NINE______FOUR____SIX______ONE__ or gp_EGV__NINE____NINE____EIGHT____SIX____TWO______FOUR____SIX______ONE__ or gp_EGW__ONE____ONE____SIX____ONE____EIGHT______FOUR____SIX______ONE__ or gp_EGW__ONE____TWO____SEVEN____EIGHT____ZERO______FOUR____SIX______ONE__ or gp_EGW__ONE____FIVE____THREE____ZERO____FIVE______FOUR____SIX______ONE__ or gp_EGV__NINE____THREE____NINE____FOUR____FIVE______FOUR____SIX______ONE__ or gp_EGW__ZERO____THREE____SEVEN____EIGHT____EIGHT______FOUR____SIX______ONE__ or gp_EGW__ONE____FOUR____NINE____FIVE____FOUR______FOUR____SIX______ONE__ or gp_EGW__ZERO____NINE____ZERO____EIGHT____TWO______FOUR____SIX______ONE__ or gp_EGV__NINE____SIX____NINE____TWO____ZERO______FOUR____SIX______ONE__ or gp_EGW__ONE____ZERO____TWO____THREE____SIX______FOUR____SIX______ONE__ or gp_EGW__ZERO____ZERO____TWO____FIVE____SEVEN______FOUR____SIX______ONE__ or gp_EGW__ONE____FOUR____SEVEN____EIGHT____NINE______FOUR____SIX______ONE__ or gp_EGW__ZERO____SIX____ZERO____SIX____FIVE______FOUR____SIX______ONE__ or gp_EGW__ZERO____ZERO____TWO____NINE____SEVEN______FOUR____SIX______ONE__ or gp_EGV__NINE____NINE____FOUR____EIGHT____NINE______FOUR____SIX______ONE__ or gp_EGW__ZERO____THREE____ZERO____ZERO____THREE______FOUR____SIX______ONE__ or gp_EGV__NINE____EIGHT____THREE____NINE____EIGHT______FOUR____SIX______ONE__ or gp_EGV__NINE____THREE____SEVEN____NINE____ZERO______FOUR____SIX______ONE__ or gp_EGW__ONE____ZERO____FIVE____SEVEN____FIVE______FOUR____SIX______ONE__ or gp_EGW__ZERO____SEVEN____FOUR____SIX____EIGHT______FOUR____SIX______ONE__ or gp_EGW__ONE____ZERO____THREE____NINE____NINE______FOUR____SIX______ONE__ or gp_EGW__ONE____ONE____FOUR____THREE____ZERO______FOUR____SIX______ONE__ or gp_EGV__NINE____FOUR____ONE____NINE____EIGHT______FOUR____SIX______ONE__ or gp_EGV__NINE____SIX____FIVE____THREE____FOUR______FOUR____SIX______ONE__ or gp_EGV__NINE____THREE____SEVEN____TWO____EIGHT______FOUR____SIX______ONE__ or gp_EGV__NINE____SIX____FOUR____FIVE____FIVE______FOUR____SIX______ONE__ or